One subsystem of PC9.15_draft (dr-richard-barker/Myco_tissue_RNAseq), a genome-scale metabolic model of an organism or community that the file does not name: 40 reactions and 14 genes.
The model file names no subsystems; reactions are grouped by the subsystem or pathway that their identifiers have in BiGG, VMH, KEGG or MetaCyc, so a group may be only a fragment of its pathway.

- Tamoxifen + NADPH + O2 + H+ -> Hydroxytamoxifen + H2O + NADP in the cytosol. rxn11795 (EC 1.14.14.1), encoded by KAJ8702959.1.
- Hydroxytamoxifen <-> Endoxifen in the cytosol. rxn11797 (EC 1.14.14.1), encoded by KAJ8702959.1.
- Tamoxifen <-> N-Desmethyltamoxifen in the cytosol. rxn11796 (EC 1.14.14.1), encoded by KAJ8702959.1.
- NADPH + O2 + H+ + N-Desmethyltamoxifen -> H2O + NADP + Endoxifen in the cytosol. rxn11798 (EC 1.14.14.1), encoded by KAJ8702959.1.
- N-Desmethyltamoxifen -> N,N-Didesmethyltamoxifen in the cytosol. rxn11800 (EC 1.14.14.1), encoded by KAJ8702959.1.
- NADPH + O2 + H+ + N-Desmethyltamoxifen -> alpha-Hydroxy-N-desmethyltamoxifen + H2O + NADP in the cytosol. rxn11802 (EC 1.14.14.1), encoded by KAJ8702959.1.
- NADPH + O2 + H+ + Tamoxifen -> alpha-Hydroxytamoxifen + H2O + NADP in the cytosol. rxn11799 (EC 1.14.14.1), encoded by KAJ8702959.1.
- Cyclophosphamide anhydrous + NADPH + O2 + H+ -> 4-Hydroxycyclophosphamide + H2O + NADP in the cytosol. rxn11803 (EC 1.14.14.1), encoded by KAJ8702959.1.
- 4-Hydroxycyclophosphamide -> 4-Ketocyclophosphamide + 2 H+ in the cytosol. rxn11805 (EC 1.14.14.1), encoded by KAJ8702959.1.
- Cyclophosphamide anhydrous -> 3-Dechloroethylifosfamide + 2-Chloroethanal in the cytosol. rxn11804 (EC 1.14.14.1), encoded by KAJ8702959.1.
- Aldophosphamide + GSH -> 4-Glutathionyl cyclophosphamide + H2O in the cytosol. 4-glutathionyl cyclophosphamide hydrolase (EC 2.5.1.18), encoded by KAJ8691863.1 or KAJ8691864.1 or KAJ8691865.1 or KAJ8693696.1 or KAJ8697016.1 or KAJ8701420.1 or KAJ8701421.1 or KAJ8703261.1 or KAJ8703262.1.
- NADH + H+ + Aldophosphamide -> Alcophosphamide + NAD in the cytosol. alcophosphamide:NAD+ oxidoreductase (EC 1.1.1.1), encoded by KAJ8693668.1 or KAJ8699141.1 or KAJ8699142.1.
- Ifosfamide + NADPH + O2 + H+ -> 4-Hydroxyifosfamide + H2O + NADP in the cytosol. rxn11813 (EC 1.14.14.1), encoded by KAJ8702959.1.
- Ifosfamide -> 2-Chloroethanal + 3-Dechloroethylifosfamide in the cytosol. rxn11814 (EC 1.14.14.1), encoded by KAJ8702959.1.
- Ifosfamide -> 2-Dechloroethylifosfamide + 2-Chloroethanal in the cytosol. rxn11815 (EC 1.14.14.1), encoded by KAJ8702959.1.
- Lidocaine -> Monoethylglycinexylidide in the cytosol. rxn11821 (EC 1.14.14.1), encoded by KAJ8702959.1.
- H2O + Monoethylglycinexylidide <-> N-Ethylglycine + H+ + 2,6-DMA in the cytosol. Monoethylglycinexylidide amidohydrolase (EC 3.1.1.1), encoded by KAJ8688757.1.
- H2O + Lidocaine <-> 2,6-DMA + N,N-Diethylglycine + H+ in the cytosol. Lidocaine amidohydrolase (EC 3.1.1.1), encoded by KAJ8688757.1.
- NADPH + O2 + H+ + Lidocaine -> 3-Hydroxylidocaine + H2O + NADP in the cytosol. rxn11822 (EC 1.14.14.1), encoded by KAJ8702959.1.
- Felbamate + NADPH + O2 + H+ -> p-Hydroxyfelbamate + H2O + NADP in the cytosol. rxn11831 (EC 1.14.14.1), encoded by KAJ8702959.1.
- NADPH + O2 + H+ + Felbamate -> 2-Hydroxyfelbamate + H2O + NADP in the cytosol. rxn11832 (EC 1.14.14.1), encoded by KAJ8702959.1.
- 2-Phenyl-1,3-propanediol monocarbamate + NAD <-> 3-Carbamoyl-2-phenylpropionaldehyde + NADH + H+ in the cytosol. 2-phenyl-1,3-propanediol monocarbamate:NAD+ oxidoreductase (EC 1.1.1.1), encoded by KAJ8693668.1 or KAJ8699141.1 or KAJ8699142.1.
- 4-Hydroxy-5-phenyltetrahydro-1,3-oxazin-2-one + NAD -> 5-Phenyl-1,3-oxazinane-2,4-dione + NADH + H+ in the cytosol. 4-hydroxy-5-phenyltetrahydro-1,3-oxazin-2-one:NAD+ oxidoreductase (EC 1.1.1.1), encoded by KAJ8693668.1 or KAJ8699141.1 or KAJ8699142.1.
- Carbamazepine + NADPH + O2 + H+ -> Carbamazepine epoxide + H2O + NADP in the cytosol. rxn11840 (EC 1.14.14.1), encoded by KAJ8702959.1.
- NADPH + O2 + H+ + Carbamazepine -> 3-Hydroxycarbamazepine + H2O + NADP in the cytosol. rxn11841 (EC 1.14.14.1), encoded by KAJ8702959.1.
- 2-Hydroxyiminostilbene -> 2-Hydroxycarbamazepine in the cytosol. rxn11846 (EC 1.14.14.1), encoded by KAJ8702959.1.
- Valproic acid -> 4-Ene-VPA + 2 H+ in the cytosol. rxn11851 (EC 1.14.14.1), encoded by KAJ8702959.1.
- NADPH + O2 + H+ + Valproic acid -> 4-OH-VPA + H2O + NADP in the cytosol. rxn11852 (EC 1.14.14.1), encoded by KAJ8702959.1.
- NADPH + O2 + H+ + Valproic acid -> 5-OH-VPA + H2O + NADP in the cytosol. rxn11853 (EC 1.14.14.1), encoded by KAJ8702959.1.
- NADPH + O2 + H+ + Valproic acid -> 3-OH-VPA + H2O + NADP in the cytosol. rxn11854 (EC 1.14.14.1), encoded by KAJ8702959.1.
- Methadone -> EDDP in the cytosol. rxn11866 (EC 1.14.14.1), encoded by KAJ8702959.1.
- EDDP -> EMDP in the cytosol. rxn11867 (EC 1.14.14.1), encoded by KAJ8702959.1.
- LAAM <-> nor-LAAM in the cytosol. rxn11868 (EC 1.14.14.1), encoded by KAJ8702959.1.
- nor-LAAM -> dinor-LAAM + 2 H+ in the cytosol. rxn11869 (EC 1.14.14.1), encoded by KAJ8702959.1.
- Citalopram <-> Demethylcitalopram in the cytosol. rxn11870 (EC 1.14.14.1), encoded by KAJ8702959.1.
- Demethylcitalopram <-> Didemethylcitalopram in the cytosol. rxn11872 (EC 1.14.14.1), encoded by KAJ8702959.1.
- Citalopram -> Citalopram N-oxide in the cytosol. rxn11871 (EC 1.14.14.1), encoded by KAJ8702959.1.
- Morphine + H2O + Formaldehyde + Oxidized flavoprotein -> O2 + Codeine + Reduced flavoprotein in the cytosol. rxn11992 (EC 1.14.14.1), encoded by KAJ8702959.1.
- O2 + Codeine + Reduced flavoprotein -> H2O + Formaldehyde + Oxidized flavoprotein + Norcodeine in the cytosol. rxn12031 (EC 1.14.14.1), encoded by KAJ8702959.1.
- O2 + Morphine + Reduced flavoprotein -> Normorphine + H2O + Formaldehyde + Oxidized flavoprotein in the cytosol. rxn12032 (EC 1.14.14.1), encoded by KAJ8702959.1.

Genes: KAJ8702959.1, KAJ8691863.1, KAJ8691864.1, KAJ8691865.1, KAJ8693696.1, KAJ8697016.1, KAJ8701420.1, KAJ8701421.1, KAJ8703261.1, KAJ8703262.1, KAJ8693668.1, KAJ8699141.1, KAJ8699142.1, KAJ8688757.1

Subsystem: Drug metabolism - cytochrome P450